De Novo Triacylglycerol Biosynthesis TG(16:0/18:3(9Z,12Z,15Z)/24:0) (SMP0089312, PW090332)

Organism: Rattus norvegicus
Category: Metabolic

Summary
A triglyceride (TG, triacylglycerol, TAG, or triacylglyceride) is an ester derived from glycerol and three fatty acids. Triglycerides are the main constituents of body fat in humans and other animals, as well as vegetable fat. They are also present in the blood to enable the bidirectional transference of adipose fat and blood glucose from the liver, and are a major component of human skin oils (Wikipedia). De novo biosynthesis of triglycerides is also known as the phosphatidic acid pathway, and it is mainly associated with the liver and adipose tissue. All membrane-localized enzymes are coloured dark green in the image. First, dihydroxyacetone phosphate (or glycerone phosphate) from glycolysis is used by the cytosolic enzyme glycerol-3-phosphate dehydrogenase [NAD(+)] to synthesize sn-glycerol 3-phosphate. Second, the mitochondrial outer membrane enzyme glycerol-3-phosphate acyltransferase esterifies an acyl-group to the sn-1 position of sn-glycerol 3-phosphate to form 1-acyl-sn-glycerol 3-phosphate (lysophosphatidic acid or LPA). The next three steps are localized to the endoplasmic reticulum membrane. The enzyme 1-acyl-sn-glycerol-3-phosphate acyltransferase converts LPA into phosphatidic acid (1,2-diacyl-sn-glycerol 3-phosphate) by esterifying an acyl-group to the sn-2 position of the glycerol backbone. Next, magnesium-dependent phosphatidate phosphatase catalyzes the conversion of phosphatidic acid into diacylglycerol. Last, the enzyme diacylglycerol O-acyltransferase synthesizes triacylglycerol from diacylglycerol and a fatty acyl-CoA.

Steps
1. NADH + Dihydroxyacetone phosphate + Hydrogen Ion => NAD + Glycerol 3-phosphate; catalysed by Glycerol-3-phosphate dehydrogenase [NAD(+)], cytoplasmic (Gpd1l)
2. Palmityl-CoA + Glycerol 3-phosphate => Coenzyme A + LPA(16:0/0:0); catalysed by Glycerol-3-phosphate acyltransferase 2, mitochondrial (Gpat2)
3. Transport: LPA(16:0/0:0) [Mitochondrial Outer Membrane] => LPA(16:0/0:0) [Endoplasmic Reticulum Membrane]
4. alpha-Linolenoyl-CoA + LPA(16:0/0:0) => Coenzyme A + PA(16:0/18:3(9Z,12Z,15Z)); catalysed by 1-acylglycerol-3-phosphate O-acyltransferase 1
5. Water + PA(16:0/18:3(9Z,12Z,15Z)) => DG(16:0/18:3(9Z,12Z,15Z)/0:0) + Phosphate; catalysed by Lipin 2
6. DG(16:0/18:3(9Z,12Z,15Z)/0:0) + Tetracosanoyl-CoA => Coenzyme A + TG(16:0/18:3(9Z,12Z,15Z)/24:0); catalysed by Diacylglycerol O-acyltransferase (Dgat1)

Linked pathways
Glycolysis via Dihydroxyacetone phosphate

Proteins
Glycerol-3-phosphate dehydrogenase [NAD(+)] (Gpd1l, D3ZAP9); Glycerol-3-phosphate acyltransferase 2, mitochondrial (Gpat2, D3ZI76); 1-acylglycerol-3-phosphate O-acyltransferase 1; Lipin 2; Diacylglycerol O-acyltransferase 1 (Dgat1, Q9ERM3)

Metabolites
Coenzyme A; DG(16:0/18:3(9Z,12Z,15Z)/0:0); Dihydroxyacetone phosphate; Glycerol 3-phosphate; Hydrogen Ion; LPA(16:0/0:0); NAD; NADH; PA(16:0/18:3(9Z,12Z,15Z)); Palmityl-CoA; Phosphate; TG(16:0/18:3(9Z,12Z,15Z)/24:0); Tetracosanoyl-CoA; Water; alpha-Linolenoyl-CoA